Pathway: Cationic antimicrobial peptide (CAMP) resistance - Nocardioides sp. Arc9.136
KEGG pathway nocr01503
Organism: Nocardioides sp. Arc9.136 (Prokaryotes > Bacteria > Actinomycetota > Nocardioides)
Genes are placed on KEGG's reference pathway by orthology. The organism may not use every step.
Only part of this genome's gene assignments is listed here.
Class: Human Diseases > Drug resistance: antimicrobial

## Genes
  OSR43_00100: peptidylprolyl isomerase [K03767; EC 5.2.1.8]
